Starch and sucrose metabolism in Roseburia sp. CAG:10041_57
Subsystem of 1897016.0 (lanl/friendlyNets), a genome-scale metabolic model of Roseburia sp. CAG:10041_57. It holds 8 reactions and 12 genes.
The model file names no subsystems; reactions are grouped by the subsystem or pathway that their identifiers have in BiGG, VMH, KEGG or MetaCyc, so a group may be only a fragment of its pathway.

1. maltose glucohydrolase (rxn00022_c0), EC 3.2.1.20
   Maltose + H2O → 2 D-Glucose  (cytosol)
   Genes: OLA60391.1

2. Amylomaltase (maltotetraose) (rxn08127_c0), EC 2.4.1.25, 2.4.1.8, 3.2.1.20
   Maltose + Maltotetraose ⇌ D-Glucose + Maltopentaose  (cytosol)
   Genes: OLA62109.1

3. Maltose:phosphate 1-beta-D-glucosyltransferase (rxn01132_c0), EC 2.4.1.8
   Phosphate + Maltose ⇌ beta-D-Glucose 1-phosphate + D-Glucose  (cytosol)
   Genes: OLA59401.1 or OLA60558.1

4. Amylomaltase (maltopentaose) (rxn08128_c0), EC 2.4.1.25, 2.4.1.8, 3.2.1.20
   Maltose + Maltopentaose ⇌ Maltohexaose + D-Glucose  (cytosol)
   Genes: OLA62109.1

5. Amylomaltase (maltotriose) (rxn08126_c0), EC 2.4.1.25, 2.4.1.8, 3.2.1.20
   Maltose + Amylotriose ⇌ D-Glucose + Maltotetraose  (cytosol)
   Genes: OLA62109.1

6. cellobiose:phosphate alpha-D-glucosyltransferase (rxn00698_c0), EC 2.4.1.20
   Phosphate + CELB ⇌ D-Glucose + Glucose-1-phosphate  (cytosol)
   Genes: OLA60026.1

7. ATP:alpha-D-glucose-1-phosphate adenylyltransferase (rxn00695_c0), EC 2.7.7.27
   ATP + Glucose-1-phosphate → ADPglucose + PPi  (cytosol)
   Genes: (OLA57661.1 or OLA60329.1 or OLA60330.1) and OLA57660.1

8. cellobiose glucohydrolase (rxn00222_c0), EC 3.2.1.21, 3.2.1.74
   CELB + H2O → 2 D-Glucose  (cytosol)
   Genes: OLA58681.1 or OLA58172.1 or OLA58763.1